INTRACELLULAR SOURCE/SINK in an organism or community that the file does not name
Subsystem of AUG25_reduced_model_CF_ZeLa_P4_Bio148 (LewisLabUCSD/iCHO3K), a genome-scale metabolic model of an organism or community that the file does not name. It holds 4 reactions.

Boundary reactions, Golgi apparatus, both ways: protein-linked serine or threonine residue (o-glycosylation site).
Boundary reactions, cytosol, both ways: tyr-194 of apo-glycogenin protein (primer for glycogen synthesis).
Boundary reactions, endoplasmic reticulum, both ways: protein-linked asparagine residue (n-glycosylation site).
Boundary reactions, nucleus, leaves the system: dna cytosine.